Cardiolipin Biosynthesis CL(10:0/i-13:0/a-25:0/a-25:0) (SMP0180859, PW182551)

Organism: Homo sapiens
Category: Metabolic

Reactions among these elements:
1. Dihydroxyacetone phosphate + NADH => Glycerol 3-phosphate + NAD; enzyme: Glycerol-3-phosphate dehydrogenase [NAD(+)], cytoplasmic (GPD1)
2. Decanoyl-CoA + Glycerol 3-phosphate => Coenzyme A + LysoPA(10:0/0:0); enzyme: Glycerol-3-phosphate acyltransferase (GPAM), glycerol-3-phosphate acyltransferase
3. LysoPA(10:0/0:0) + Isotridecanoyl-CoA => Coenzyme A + PA(10:0/i-13:0); enzyme: 1-Acyl-sn-glycerol-3-phosphate acyltransferase epsilon

Proteins:
Glycerol-3-phosphate dehydrogenase [NAD(+)], cytoplasmic (GPD1, P21695); 1-Acyl-sn-glycerol-3-phosphate acyltransferase epsilon (AGPAT5, Q9NUQ2); Phosphatidate cytidylyltransferase 2 (CDS2, O95674); CDP-diacylglycerol--glycerol-3-phosphate 3-phosphatidyltransferase, mitochondrial (PGS1, Q32NB8); Phosphatidylglycerophosphatase and protein-tyrosine phosphatase 1 (PTPMT1, Q8WUK0); Cardiolipin synthase (CRLS1, Q9UJA2); Glycerol-3-phosphate acyltransferase

Genes in the diagram:
GPAM

Metabolites:
CDP-DG(a-25:0/a-25:0); Coenzyme A; Cytidine monophosphate; Cytidine triphosphate; Decanoyl-CoA; Dihydroxyacetone phosphate; Glycerol 3-phosphate; Hydrogen Ion; Isotridecanoyl-CoA; LysoPA(10:0/0:0); NAD; NADH; PA(10:0/i-13:0); PG(16:0/16:0); Phosphate; Pyrophosphate; Water

Description:
Cardiolipin (CL) is an important component of the inner mitochondrial membrane where it constitutes about 20% of the total lipid composition. It is essential for the optimal function of numerous enzymes that are involved in mitochondrial energy metabolism (Wikipedia). Cardiolipin biosynthesis occurs mainly in the mitochondria, but there also exists an alternative synthesis route for CDP-diacylglycerol that takes place in the endoplasmic reticulum. This second route may supplement this pathway. All membrane-localized enzymes are coloured dark green in the image. First, dihydroxyacetone phosphate (or glycerone phosphate) from glycolysis is used by the cytosolic enzyme glycerol-3-phosphate dehydrogenase [NAD(+)] to synthesize sn-glycerol 3-phosphate. Second, the mitochondrial outer membrane enzyme glycerol-3-phosphate acyltransferase esterifies an acyl-group to the sn-1 position of sn-glycerol 3-phosphate to form 1-acyl-sn-glycerol 3-phosphate (lysophosphatidic acid or LPA). Third, the enzyme 1-acyl-sn-glycerol-3-phosphate acyltransferase converts LPA into phosphatidic acid (PA or 1,2-diacyl-sn-glycerol 3-phosphate) by esterifying an acyl-group to the sn-2 position of the glycerol backbone. PA is then transferred to the inner mitochondrial membrane to continue cardiolipin synthesis. Fourth, magnesium-dependent phosphatidate cytidylyltransferase catalyzes the conversion of PA into CDP-diacylglycerol. Fifth, CDP-diacylglycerol--glycerol-3-phosphate 3-phosphatidyltransferase synthesizes phosphatidylglycerophosphate (PGP). Sixth, phosphatidylglycerophosphatase and protein-tyrosine phosphatase dephosphorylates PGP to form phosphatidylglycerol (PG). Last, cardiolipin synthase catalyzes the synthesis of cardiolipin by transferring a phosphatidyl group from a second CDP-diacylglycerol to PG. It requires a divalent metal cation cofactor.

References:
PMID 16678169, PMID 21173190, PMID 22409430, PMID 18238778, PMID 24549054, PMID 7772607, PMID 14702039, PMID 17974005